coefficient_update (AzizBenA/iABA974_SoF1_GEM): Alternate Carbon and Nitrogen source, Amines and Polyamines Metabolism
Organism: an organism or community that the file does not name
21 reactions and 17 genes.
The model file names no subsystems; reactions are grouped by the subsystem or pathway that their identifiers have in BiGG, VMH, KEGG or MetaCyc, so a group may be only a fragment of its pathway.

1. Betaine-aldehyde dehydrogenase (BETALDHy), EC 1.2.1.8
   Betaine aldehyde + H2O + NADP+ -> Glycine betaine + 2 H+ + NADPH  (cytosol)
   Genes: AAFOLC_08760 or AAFOLC_17480

2. Glycine betaine demethylase (GBDM)
   Glycine betaine + H2O + O2 -> N,N-Dimethylglycine + Formaldehyde + Hydrogen peroxide  (cytosol)
   Genes: AAFOLC_11345

3. Dimethylglycine dehydrogenase (DMGDH2)
   N,N-Dimethylglycine + H2O + NAD+ <-> Formaldehyde + H+ + NADH + Sarcosine  (cytosol)

4. Sarcosine oxidase  tetrahydrofolate dependent (SARCOX2)
   O2 + Sarcosine + 5,6,7,8-Tetrahydrofolate -> Glycine + Hydrogen peroxide + 5,10-Methylenetetrahydrofolate  (cytosol)
   Genes: AAFOLC_08460 and AAFOLC_08470

5. CHOLINE-SULFATASE-RXN (CHOLSH), EC 3.1.6.6
   Choline sulfate + H2O -> Choline + H+ + Sulfate  (cytosol)

6. Carnitine 3 dehydrogenase (CRNDH)
   L-Carnitine + NAD+ -> 3 dehydrocarnitine + H+ + NADH  (cytosol)
   Genes: AAFOLC_15560

7. 3 oxoacid CoA transferase  Succinyl CoA dehydrocarnitine (OCOAT4)
   3 dehydrocarnitine + Succinyl-CoA -> 3 dehydrocarnitine coenzyme A + Succinate  (cytosol)
   Genes: AAFOLC_03745 and AAFOLC_03750

8. Glycine betaine CoA C acetyltransferase (GLYBACT1r)
   CoA + 3 dehydrocarnitine coenzyme A <-> Acetyl-CoA + Glycine betaine coenzyme A  (cytosol)
   Genes: AAFOLC_07790 or AAFOLC_13685 or AAFOLC_20240

9. Glycine betaine CoA thioesterase (GLYBCOAT)
   Glycine betaine coenzyme A + H2O -> CoA + Glycine betaine + H+  (cytosol)

10. Putrescine Transaminase  pyruvate (PTRCTA2)
   Putrescine + Pyruvate -> 4-Aminobutanal + L-Alanine  (cytosol)
   Genes: AAFOLC_09890

11. Gamma glutamyl delta amino valeric acid hydrolase (GG15DAPAH)
   Gamma glutamyl gamma delta Aminovalerate acid + H2O -> 5-Aminopentanoate + L-Glutamate  (cytosol)
   Genes: AAFOLC_10250

12. Gamma glutamyl cadaverine synthase (GG15DAPS)
   1,5-Diaminopentane + ATP + L-Glutamate -> ADP + Gamma glutamyl cadaverine synthase + H+ + Phosphate  (cytosol)
   Genes: AAFOLC_00445 or AAFOLC_06360

13. Gamma glutamyl cadaverine oxidase (GG15DAPO)
   Gamma glutamyl cadaverine synthase + H2O + O2 -> Gamma glutamyl delta Aminopentanal + Hydrogen peroxide + Ammonium  (cytosol)
   Genes: AAFOLC_00440

14. Gamma glutamyl delta aminovalerate dehydrogenase (GG15DAPDxr)
   Gamma glutamyl delta Aminopentanal + H2O + NAD+ <-> Gamma glutamyl gamma delta Aminovalerate acid + 2 H+ + NADH  (cytosol)
   Genes: AAFOLC_09880

15. Gamma glutamyl diaminopropane synthase (GGDAPS)
   1 3 Diaminopropane + ATP + L-Glutamate -> ADP + Gamma glutamyl diaminopropane + H+ + Phosphate  (cytosol)
   Genes: AAFOLC_00445 or AAFOLC_06360

16. Gamma glutamyl diaminopropane oxidase (GGDAPO)
   Gamma glutamyl diaminopropane + H2O + O2 -> Gamma glutamyl beta Aminopropion aldehyde + Hydrogen peroxide + Ammonium  (cytosol)

17. Gamma glutamyl beta aminopropionate dehydrogenase (GGDAPDxr)
   Gamma glutamyl beta Aminopropion aldehyde + H2O + NAD+ <-> Gamma glutamyl gamma beta Aminopropionate + 2 H+ + NADH  (cytosol)
   Genes: AAFOLC_09880

18. Gamma glutamyl beta aminopropionic acid hydrolase (GGDAPAH)
   Gamma glutamyl gamma beta Aminopropionate + H2O -> Beta-Alanine + L-Glutamate  (cytosol)
   Genes: AAFOLC_10250

19. Gamma glutamyl spermidine synthase (GGSPMDS)
   ATP + L-Glutamate + Spermidine -> ADP + Gamma glutamyl spermidine + H+ + Phosphate  (cytosol)
   Genes: AAFOLC_00445

20. Gamma glutamyl spermidine oxidase (GGSPMDO)
   Gamma glutamyl spermidine + H2O + O2 -> 1 3 Diaminopropane + Gamma-glutamyl-gamma-butyraldehyde + Hydrogen peroxide  (cytosol)
   Genes: AAFOLC_00440

21. Gamma glutamyl gamma aminobutyric acid dehydrogenase (GGGABADxr)
   Gamma-glutamyl-gamma-butyraldehyde + H2O + NAD+ <-> Gamma-glutamyl-gamma aminobutyric acid + 2 H+ + NADH  (cytosol)
   Genes: AAFOLC_09880